m9-EX_glc_e7.44-imipenem_7minContext_Model (extrevaro/e-merlin): Inorganic Ion Transport and Metabolism
Organism: Pseudomonas putida KT2440
35 reactions and 69 genes.
The model file names no subsystems; reactions are grouped by the subsystem or pathway that their identifiers have in BiGG, VMH, KEGG or MetaCyc, so a group may be only a fragment of its pathway.

reaction | equation | compartment | EC | gene rule | PMID
CAt6pp: Calcium / sodium antiporter (1:1) | Calcium [cytosol] + Sodium [periplasm] <-> Calcium [periplasm] + Sodium [cytosol] | several | - | PP_0928 | -
CD2t3pp: Cadmium (Cd+2) transport out via proton antiport (periplasm) | Cadmium [cytosol] + H+ [periplasm] -> Cadmium [periplasm] + H+ [cytosol] | several | - | PP_4774 | -
FDMO: FMNH2-dependent monooxygenase | Reduced FMN + Isethionic acid + O2 -> FMN C17H19N4O9P + Glycolaldehyde + H+ + H2O + Sulfite | cytosol | 1.14.14.5 | PP_0238 or PP_2765 or PP_3219 | -
FDMO2: FMNH2-dependent monooxygenase (methanesulfonate) | Reduced FMN + Methanesulfonate + O2 -> FMN C17H19N4O9P + Formaldehyde + H+ + H2O + Sulfite | cytosol | 1.14.14.34, 1.14.14.5, 1.14.14. | PP_0238 | -
FDMO3: FMNH2-dependent monooxygenase (ethanesulfonate) | Reduced FMN + Ethanesulfonate + O2 -> Acetaldehyde + FMN C17H19N4O9P + H+ + H2O + Sulfite | cytosol | - | PP_0238 | -
FDMO4: FMNH2-dependent monooxygenase (butanesulfonate) | Butanesulfonate + Reduced FMN + O2 -> Butanal C4H8O + FMN C17H19N4O9P + H+ + H2O + Sulfite | cytosol | 1.14.14.5 | PP_0238 | -
FDMO6: FMNH2-dependent monooxygenase (sulfoacetate) | Reduced FMN + O2 + Sulfoacetate -> FMN C17H19N4O9P + Glyoxylate + H+ + H2O + Sulfite | cytosol | - | PP_0238 | -
FE2t3pp: Iron (Fe+2) transport out via proton antiport (periplasm) | Fe2+ [cytosol] + H+ [periplasm] -> Fe2+ [periplasm] + H+ [cytosol] | several | - | PP_4774 | -
FEROpp: Ferroxidase | 4 Fe2+ + 4 H+ + O2 -> 4 Iron (Fe3+) + 2 H2O | periplasm | 1.16.3.1 | PP_1082 or PP_2205 or PP_5380 | -
FE3abcpp: Iron (III) transport via ABC system (periplasm to cytoplasm) | ATP C10H12N5O13P3 [cytosol] + Iron (Fe3+) [periplasm] + H2O [cytosol] -> ADP C10H12N5O10P2 [cytosol] + Iron (Fe3+) [cytosol] + H+ [cytosol] + Phosphate [cytosol] | several | 3.6.3.30 | (PP_1078 and PP_4881 and PP_4882) or (PP_1078 and PP_5195 and PP_5196) | -
HG2t3pp: Mercury (Hg+2) transport out via proton antiport (periplasm) | H+ [periplasm] + Mercury charged 2 Hg [cytosol] -> H+ [cytosol] + Mercury charged 2 Hg [periplasm] | several | - | PP_4774 | -
MG2tpp: Magnesium (+2) transport in via diffusion | Magnesium [periplasm] -> Magnesium [cytosol] | several | - | PP_1843 or PP_4471 | -
MG2uabcpp: Magnesium (Mg+2) ABC transporter (ubtake, periplasm) | ATP C10H12N5O13P3 [cytosol] + H2O [cytosol] + Magnesium [periplasm] -> ADP C10H12N5O10P2 [cytosol] + H+ [cytosol] + Magnesium [cytosol] + Phosphate [cytosol] | several | 3.6.3.2 | PP_2645 | -
NAt3_2pp: Sodium proton antiporter (H:NA is 2) (periplasm) | 2 H+ [periplasm] + Sodium [cytosol] -> 2 H+ [cytosol] + Sodium [periplasm] | several | - | PP_1132 or PP_3958 | -
NH4tpp: Ammonia reversible transport (periplasm) | Ammonium [periplasm] <-> Ammonium [cytosol] | several | - | PP_2106 or PP_5233 | -
NO2t2rpp: Nitrite transport in via proton symport, reversible (periplasm) | H+ [periplasm] + Nitrite [periplasm] <-> H+ [cytosol] + Nitrite [cytosol] | several | - | PP_1156 or PP_2092 | -
O2tpp: O2 transport via diffusion (periplasm) | O2 [periplasm] <-> O2 [cytosol] | several | - | PP_s0001 | -
PIt2rpp: Phosphate reversible transport via symport (periplasm) | H+ [periplasm] + Phosphate [periplasm] <-> H+ [cytosol] + Phosphate [cytosol] | several | - | PP_1373 or PP_4103 | -
SELabcpp: Selenatenate transport via ABC system (periplasm) | ATP C10H12N5O13P3 [cytosol] + H2O [cytosol] + Selenate [periplasm] -> ADP C10H12N5O10P2 [cytosol] + H+ [cytosol] + Phosphate [cytosol] + Selenate [cytosol] | several | - | (PP_0231 and PP_0232 and PP_0233) or (PP_0237 and PP_0239 and PP_0240) or (PP_4305 and PP_5168 and PP_5170 and PP_5171) or (PP_5168 and PP_5169 and PP_5170 and PP_5171) | -
SO4t2pp: Sulfate transport in via proton symport (periplasm to cytoplasm) | H+ [periplasm] + Sulfate [periplasm] -> H+ [cytosol] + Sulfate [cytosol] | several | - | PP_0718 or PP_1407 | -
ASR: Arsenate reductase | Arsenate + 2 Reduced glutathione -> Arsenite + Oxidized glutathione + H2O | cytosol | 1.20.4.1 | PP_1645 or PP_1928 or PP_2716 | -
CLt3_2pp: Chloride transport out via proton antiport (2:1) (periplasm) | 2 Chloride [periplasm] + H+ [cytosol] -> 2 Chloride [cytosol] + H+ [periplasm] | several | - | PP_3959 | -
CU2abcpp: Copper (Cu+2) ABC transporter (periplasm) | ATP C10H12N5O13P3 [cytosol] + Copper [cytosol] + H2O [cytosol] -> ADP C10H12N5O10P2 [cytosol] + Copper [periplasm] + H+ [cytosol] + Phosphate [cytosol] | several | 3.6.3, 3.6.3.4 | PP_0586 | -
CU2tpp: Copper transport in via permease (no H+) | Copper [periplasm] -> Copper [cytosol] | several | - | - | -
Kt2pp: Potassium transport in via proton symport (periplasm) | H+ [periplasm] + Potassium [periplasm] -> H+ [cytosol] + Potassium [cytosol] | several | - | PP_1200 or (PP_0065 and PP_3953) or (PP_0065 and PP_4507) | -
Kt3pp: Potassium transport out via proton antiport (periplasm) | H+ [periplasm] + Potassium [cytosol] -> H+ [cytosol] + Potassium [periplasm] | several | - | PP_0713 or PP_3311 or PP_5066 or PP_5246 or (PP_2225 and PP_2226 and PP_2227 and PP_2228 and PP_2229 and PP_2230) | -
MN2t3pp: Manganese (Mn+2) transport out via proton antiport (periplasm) | H+ [periplasm] + Manganese [cytosol] -> H+ [cytosol] + Manganese [periplasm] | several | - | PP_4774 | -
MNabc_1: Manganese Mn2 transport via ABC system periplasm | ATP C10H12N5O13P3 [cytosol] + H2O [cytosol] + Manganese [periplasm] -> ADP C10H12N5O10P2 [cytosol] + H+ [cytosol] + Manganese [cytosol] + Phosphate [cytosol] | several | 3.6.3.35 | PP_3801 and PP_3802 and PP_3803 | -
NI2t3pp: Nickle (Ni+2) transport out via proton antiport (periplasm) | H+ [periplasm] + Nickel [cytosol] -> H+ [cytosol] + Nickel [periplasm] | several | - | PP_4774 | -
NI2tpp: Nickel (+2) transport in via permease (no H+) | Nickel [periplasm] -> Nickel [cytosol] | several | - | PP_1843 | -
NI2uabcpp: Nickel transport via ABC system (uptake, periplasm) | ATP C10H12N5O13P3 [cytosol] + H2O [cytosol] + Nickel [periplasm] -> ADP C10H12N5O10P2 [cytosol] + H+ [cytosol] + Nickel [cytosol] + Phosphate [cytosol] | several | 3.6.3.24 | PP_2645 or (PP_3342 and PP_3343 and PP_3344 and PP_3345 and PP_3346) | -
ZN2t3pp: Zinc (Zn+2) transport out via proton antiport (periplasm) | H+ [periplasm] + Zinc [cytosol] -> H+ [cytosol] + Zinc [periplasm] | several | - | PP_4774 | -
ZNabcpp: Zinc (Zn+2) transport via ABC system (periplasm) | ATP C10H12N5O13P3 [cytosol] + H2O [cytosol] + Zinc [periplasm] -> ADP C10H12N5O10P2 [cytosol] + H+ [cytosol] + Phosphate [cytosol] + Zinc [cytosol] | several | 3.6.3.5 | (PP_0117 and PP_0118 and PP_0120) or (PP_3801 and PP_3802 and PP_3803) | -
COBALT2t3pp: Cobalt (Co+2) transport out via proton antiport (periplasm) | Co2+ [cytosol] + H+ [periplasm] -> Co2+ [periplasm] + H+ [cytosol] | several | - | PP_4774 | -
COBALT2tpp: Cobalt transport in via permease (no H+) | Co2+ [periplasm] -> Co2+ [cytosol] | several | - | PP_1843 or PP_2955 | -

Genes: PP_0928, PP_4774, PP_0586, PP_0238, PP_2765, PP_3219, PP_1078, PP_4881, PP_4882, PP_5195, PP_5196, PP_1082, PP_2205, PP_5380, PP_1200, PP_0065, PP_3953, PP_4507, PP_0713, PP_3311, PP_5066, PP_5246, PP_2225, PP_2226, PP_2227, PP_2228, PP_2229, PP_2230, PP_1843, PP_4471, PP_2645, PP_3801, PP_3802, PP_3803, PP_1132, PP_3958, PP_2106, PP_5233, PP_3342, PP_3343, PP_3344, PP_3345, PP_3346, PP_1156, PP_2092, PP_s0001, PP_1373, PP_4103, PP_0231, PP_0232, PP_0233, PP_0237, PP_0239, PP_0240, PP_4305, PP_5168, PP_5170, PP_5171, PP_5169, PP_0718, PP_1407, PP_0117, PP_0118, PP_0120, PP_1645, PP_1928, PP_2716, PP_3959, PP_2955